AGORA2 Carnobacterium maltaromaticum DSM 20722: Glyoxylate and dicarboxylate metabolism
Organism: Carnobacterium maltaromaticum DSM 20722
3 reactions and 2 genes.

- 2-phosphonatoglycolate(3-) + Water => glycolate + hydrogenphosphate in the cytosol. Phosphoglycolate Phosphatase (EC 3.1.3.18), encoded by IV75_RS04600.
- 2-Hydroxy-3-oxopropanoate + proton + Nicotinamide adenine dinucleotide - reduced => D-glycerate + Nicotinamide adenine dinucleotide in the cytosol. tartronate semialdehyde reductase irreversible, encoded by IV75_RS10730.
- 2-Hydroxy-3-oxopropanoate + proton + Nicotinamide adenine dinucleotide phosphate - reduced <=> D-glycerate + Nicotinamide adenine dinucleotide phosphate in the cytosol. tartronate semialdehyde reductase, NADP (EC 1.1.1.60), encoded by IV75_RS10730.

Genes: IV75_RS04600, IV75_RS10730